AGORA2 Pseudomonas putida SJTE 1: Pentose phosphate pathway
Organism: Pseudomonas putida SJTE 1
23 reactions and 25 genes.
Reactions are grouped by the subsystem they have in other AGORA2 strains.

reaction | equation | compartment | EC | gene rule | PMID
DRBK: Deoxyribokinase | ATP + 2-deoxy-D-ribose -> 2-deoxy-D-ribose 5-phosphate(2-) + ADP + H+ | cytoplasm | 2.7.1.15 | A210_RS16940 | -
FBA3: Sedoheptulose 1,7-bisphosphate D-glyceraldehyde-3-phosphate-lyase | Sedoheptulose 1,7-bisphosphate <-> Dihydroxyacetone phosphate + D-Erythrose 4-phosphate | cytoplasm | 4.1.2.13 | A210_RS24765 | -
TALA: Transaldolase | Glyceraldehyde 3-phosphate + Sedoheptulose 7-phosphate <-> D-Erythrose 4-phosphate + D-Fructose 6-phosphate | cytoplasm | 2.2.1.2 | 1193499.3.888_41.peg | -
TKT2: Transketolase | D-Erythrose 4-phosphate + D-xylulose 5-phosphate(2-) <-> D-Fructose 6-phosphate + Glyceraldehyde 3-phosphate | cytoplasm | 2.2.1.1 | 1193499.3.2305_42.peg or 1193499.3.2745_43.peg or 1193499.3.2746_44.peg | -
TKT1: Transketolase | alpha-D-Ribose 5-phosphate + D-xylulose 5-phosphate(2-) <-> Glyceraldehyde 3-phosphate + Sedoheptulose 7-phosphate | cytoplasm | 2.2.1.1 | 1193499.3.2305_42.peg or 1193499.3.2745_43.peg or 1193499.3.2746_44.peg | -
G6PBDH: beta-D-Glucose-6-phosphateNADP+ 1-oxoreductase | beta-D-glucose 6-phosphate + NADP+ <-> 6-phospho-D-glucono-1,5-lactone + H+ + NADPH | cytoplasm | 1.1.1.49 | 1193499.3.2729_46.peg or 1193499.3.3497_46.peg or 1193499.3.4226_46.peg | -
G6PDH2r: Glucose 6-Phosphate Dehydrogenase | D-Glucose 6-phosphate + NADP+ <-> 6-phospho-D-glucono-1,5-lactone + H+ + NADPH | cytoplasm | 1.1.1.363, 1.1.1.49 | 1193499.3.2729_46.peg or 1193499.3.3497_46.peg or 1193499.3.4226_46.peg | -
PGL: 6-Phosphogluconolactonase | 6-phospho-D-glucono-1,5-lactone + H2O -> 6-Phospho-D-gluconate + H+ | cytoplasm | 3.1.1.31 | 1193499.3.3498_31.peg | -
EDD: 6-phosphogluconate dehydratase | 6-Phospho-D-gluconate -> 2-Dehydro-3-deoxy-D-gluconate 6-phosphate + H2O | cytoplasm | 4.2.1.12 | 1193499.3.3485_2.peg | -
EDA: 2-dehydro-3-deoxy-phosphogluconate aldolase | 2-Dehydro-3-deoxy-D-gluconate 6-phosphate -> Glyceraldehyde 3-phosphate + Pyruvate | cytoplasm | 4.1.2.14 | - | -
GND: Phosphogluconate Dehydrogenase | 6-Phospho-D-gluconate + NADP+ -> CO2 + NADPH + D-ribulose 5-phosphate(2-) | cytoplasm | 1.1.1.351, 1.1.1.44 | 1193499.3.4225_18.peg | -
RPE: Ribulose 5-Phosphate 3-Epimerase | D-ribulose 5-phosphate(2-) <-> D-xylulose 5-phosphate(2-) | cytoplasm | 5.1.3.1 | A210_RS01925 | -
XU5PG3PL: D-Xylulose 5-phosphate D-glyceraldehyde-3-phosphate-lyase | phosphate + D-xylulose 5-phosphate(2-) -> Acetyl phosphate + Glyceraldehyde 3-phosphate + H2O | cytoplasm | 4.1.2.22 | A210_RS13745 | -
GLCDepp: Glucose dehydrogenase (ubiquinone-8 as acceptor), periplasmatic | D-glucose [periplasm] + H2O [periplasm] + Ubiquinone-8 [cytoplasm] -> D-gluconate [periplasm] + H+ [periplasm] + Ubiquinol-8 [cytoplasm] | several | - | - | -
GNOX: beta-D-Glucose:NAD+ 1-oxoreductase | beta D-glucose + NAD+ <-> Gluconolactone + H+ + NADH | cytoplasm | 1.1.1.47 | 1193499.3.1059_16.peg or 1193499.3.4467_16.peg | -
G15LACH: D-Glucono-1,5-lactone lactonohydrolase | Gluconolactone + H2O <-> D-gluconate + H+ | cytoplasm | 3.1.1.17 | A210_RS09440 or A210_RS05850 | -
AC2DHOR: gluconate 2-dehydrogenase (acceptor) | FAD + D-gluconate -> 2-Dehydro-D-gluconate + FADH2 | cytoplasm | 1.1.99.3 | A210_RS14445 or A210_RS14450 or A210_RS14440 | -
GNK: gluconokinase | ATP + D-gluconate -> 6-Phospho-D-gluconate + ADP + H+ | cytoplasm | 2.7.1.12 | A210_RS14625 | -
GNOXy: beta-D-Glucose:NADP+ 1-oxoreductase | beta D-glucose + NADP+ <-> Gluconolactone + H+ + NADPH | cytoplasm | 1.1.1.47 | 1193499.3.1059_16.peg or 1193499.3.4467_16.peg | -
GNOXmqi: beta-D-Glucose:quinone 1-oxoreductase (menaquinone), irreversible | beta D-glucose + Menaquinone 8 -> Gluconolactone + Menaquinol 8 | cytoplasm | - | 1193499.3.1740_17.peg | -
GNOXuqi: beta-D-Glucose:quinone 1-oxoreductase (ubiquinone), irreversible | beta D-glucose + Ubiquinone-8 -> Gluconolactone + Ubiquinol-8 | cytoplasm | - | 1193499.3.1740_17.peg | -
RBK: Ribokinase | ATP + D-ribose -> ADP + H+ + alpha-D-Ribose 5-phosphate | cytoplasm | 2.7.1.15 | A210_RS16940 | -
PRPPS: Phosphoribosylpyrophosphate Synthetase | ATP + alpha-D-Ribose 5-phosphate <-> AMP + H+ + 5-Phospho-alpha-D-ribose 1-diphosphate | cytoplasm | 2.7.6.1 | A210_RS03575 or A210_RS11485 | -